Fructose and mannose metabolism in an organism or community that the file does not name
Subsystem of Model_iCZ946 (Fabian11lrg/CobraPy-Model-Photosynthesis), a genome-scale metabolic model of an organism or community that the file does not name. It holds 16 reactions and 15 genes.

1. ATP:D-mannose 6-phosphotransferase (AM6PT), EC 2.7.1.1, 2.7.1.2
   ATP + D-Mannose => ADP + H+ + D-Mannose 6-phosphate  (cytoplasm)
   Genes: maker_Scaffold_772-augustus-gene-0.100

2. D-mannose-6-phosphate aldose-ketose-isomerase (MPAKI), EC 5.3.1.8
   D-Mannose 6-phosphate <=> beta-D-Fructose 6-phosphate  (cytoplasm)
   Genes: GL433858.1.123

3. ATP:D-fructose-6-phosphate 2-phosphotransferase (PFK26), EC 2.7.1.105
   ATP + beta-D-Fructose 6-phosphate => ADP + D-Fructose 2,6-bisphosphate + H+  (cytoplasm)
   Genes: maker_Scaffold_484-snap-gene-0.42

4. D-Fructose-2,6-bisphosphate 2-phosphohydrolase (FBPPH), EC 3.1.3.46
   D-Fructose 2,6-bisphosphate + H2O => beta-D-Fructose 6-phosphate + Phosphate  (cytoplasm)
   Genes: maker_Scaffold_484-snap-gene-0.42

5. D-Mannose 6-phosphate 1,6-phosphomutase (MPPM), EC 5.4.2.8
   D-Mannose 6-phosphate <=> D-mannose 1-phosphate  (cytoplasm)
   Genes: genemark_Scaffold_198-abinit-gene-0.37

6. GTP:alpha-D-mannose-1-phosphate guanylyltransferase (GAMPG), EC 2.7.7.13
   GTP + H+ + D-mannose 1-phosphate => GDP-D-mannose + Diphosphate  (cytoplasm)
   Genes: genemark_Scaffold_1008-abinit-gene-0.11

7. ATP:D-mannose 6-phosphotransferase, chloroplast (AM6PTh), EC 2.7.1.1, 2.7.1.2
   ATP + D-Mannose => ADP + H+ + D-Mannose 6-phosphate  (chloroplast)
   Genes: maker_Scaffold_772-augustus-gene-0.100

8. beta-D-Fructose 1,6-bisphosphate 1-phosphohydrolase (BFBP), EC 3.1.3.11, 3.1.3.37
   beta-D-Fructose 1,6-bisphosphate + H2O => beta-D-Fructose 6-phosphate + Phosphate  (cytoplasm)
   Genes: maker_Scaffold_992-augustus-gene-0.143

9. beta-D-Fructose 1,6-bisphosphate 1-phosphohydrolase, chloroplast (BFBPh), EC 3.1.3.11, 3.1.3.37
   beta-D-Fructose 1,6-bisphosphate + H2O => beta-D-Fructose 6-phosphate + Phosphate  (chloroplast)
   Genes: maker_Scaffold_657-augustus-gene-0.60

10. D-Fructose 2-phosphate phosphatase (F2PP), EC 3.1.3.-
   beta-D-fructose 2-phosphate + H2O => beta-D-fructose + Phosphate  (chloroplast)

11. ATP:D-fructose 1-phosphotransferase (AF1PT), EC 2.7.1.3
   ATP + beta-D-fructose => ADP + D-fructose 1-phosphate + H+  (chloroplast)
   Genes: maker_Scaffold_363-snap-gene-0.184

12. D-Fructose 1-phosphate D-glyceraldehyde-3-phosphate-lyase (FPGPL), EC 4.1.2.13
   D-fructose 1-phosphate <=> Dihydroxyacetone phosphate + D-Glyceraldehyde  (chloroplast)
   Genes: genemark_Scaffold_470-abinit-gene-0.19 or maker_Scaffold_1691-augustus-gene-0.8 or maker_Scaffold_225-augustus-gene-0.192 or maker_Scaffold_708-augustus-gene-0.104

13. alpha-D-Glucose aldose-ketose-isomerase (AGAKI), EC 5.3.1.5
   alpha-D-glucose <=> beta-D-fructose  (chloroplast)
   Genes: genemark_Scaffold_37-abinit-gene-0.8

14. D-mannose aldose-ketose-isomerase (MAKI), EC 5.3.1.7
   D-Mannose <=> beta-D-fructose  (chloroplast)

15. D-Glucitol:NADP+ 1-oxidoreductase (SBTRh), EC 1.1.1.21
   NADP+ + D-Sorbitol <=> alpha-D-glucose + H+ + NADPH  (chloroplast)
   Genes: maker_Scaffold_719-augustus-gene-0.114

16. D-glucitol:NAD+ 2-oxidoreductase (sbtr2hCv), EC 1.1.1.14, 1.1.1.15
   NAD+ + D-Sorbitol => beta-D-fructose + H+ + NADH  (chloroplast)
   Genes: maker_Scaffold_368-snap-gene-0.44